One subsystem of Generated by homology with MetaCyc database (JunGeng/Microbiota-D3), a genome-scale metabolic model of an organism or community that the file does not name: 4 reactions and 5 genes.

reaction | equation | compartment | EC | gene rule | PMID
glucose-1-phosphate thymidylyltransferase;dTDP-glucose pyrophosphorylase | alpha-D-glucopyranose 1-phosphate + H+ + dTTP → dTDP-alpha-D-glucose + diphosphate | system | 2.7.7.24 | WP_008115954.1 or WP_008117886.1 | -
dTDP-glucose 4,6-dehydratase;dTDP-D-glucose 4,6-dehydratase;dTDP-glucose-4,6-dehydratase | dTDP-alpha-D-glucose → dTDP-4-dehydro-6-deoxy-alpha-D-glucopyranose + H2O | system | 4.2.1.46 | WP_008115957.1 | -
dTDP-4-dehydro-6-deoxy-alpha-D-glucose 3,5-epimerase;dTDP-4-dehydrorhamnose 3,5-epimerase;dTDP-4-keto-6-deoxyglucose 3,5-epimerase;dTDP-4-dehydro-6-deoxy-glucose-3,5-epimerase;dTDP-alpha-L-rhamnose synthase | dTDP-4-dehydro-6-deoxy-alpha-D-glucopyranose → dTDP-4-dehydro-beta-L-rhamnose | system | 5.1.3.13 | WP_008115961.1 | -
dTDP-4-dehydrorhamnose reductase;dTDP-alpha-L-rhamnose synthase | dTDP-beta-L-rhamnose + NADP+ ⇌ dTDP-4-dehydro-beta-L-rhamnose + NADPH + H+ | system | 1.1.1.133 | WP_008115958.1 | -

Genes: WP_008115954.1, WP_008117886.1, WP_008115957.1, WP_008115958.1, WP_008115961.1

Subsystem: dTDP-L-rhamnose biosynthesis